One subsystem of SRR9275262.asm1 (Gibbons-Lab/2021_microbiome_course_data), a genome-scale metabolic model of an organism or community that the file does not name: 4 reactions and 7 genes.
The model file names no subsystems; reactions are grouped by the subsystem or pathway that their identifiers have in BiGG, VMH, KEGG or MetaCyc, so a group may be only a fragment of its pathway.

- Dodecanoyl-ACP (n-C12:0ACP) + 2 H+ + Malonyl-[acyl-carrier protein] + Nicotinamide adenine dinucleotide phosphate - reduced -> Acyl carrier protein + CO2 + H2O + Nicotinamide adenine dinucleotide phosphate + Cis-tetradec-7-enoyl-[acyl-carrier protein] (n-C14:1) in the cytosol. Fatty acid biosynthesis (n-C14:1), encoded by (k141_12_164 and k141_154_31 and k141_61_60 and k141_72_25) or (k141_12_164 and k141_61_60 and k141_72_25 and k141_8_70).
- Acetyl-CoA + 23 H+ + 8 Malonyl CoA + 16 Nicotinamide adenine dinucleotide phosphate - reduced -> 8 CO2 + 9 Coenzyme A + 7 H2O + 16 Nicotinamide adenine dinucleotide phosphate + Octadecanoate (n-C18:0) in the cytosol. B-ketoacyl synthetase (octadecanoate) (EC 2.3.1.41), encoded by (k141_12_164 and k141_154_31 and k141_154_84 and k141_72_25) or (k141_103_90 and k141_12_164 and k141_154_31 and k141_154_84 and k141_72_25).
- Acetyl-CoA + 22 H+ + 8 Malonyl CoA + 15 Nicotinamide adenine dinucleotide phosphate - reduced -> 8 CO2 + 9 Coenzyme A + 7 H2O + 15 Nicotinamide adenine dinucleotide phosphate + Octadecenoate (n-C18:1) in the cytosol. B-ketoacyl synthetase (n-C18:1), encoded by (k141_12_164 and k141_154_31 and k141_154_84 and k141_72_25) or (k141_103_90 and k141_12_164 and k141_154_31 and k141_154_84 and k141_72_25).
- Acetyl-CoA + 19 H+ + 7 Malonyl CoA + 13 Nicotinamide adenine dinucleotide phosphate - reduced -> 7 CO2 + 8 Coenzyme A + 6 H2O + Hexadecenoate (n-C16:1) + 13 Nicotinamide adenine dinucleotide phosphate in the cytosol. B-ketoacyl synthetase (n-C16:1), encoded by (k141_12_164 and k141_154_31 and k141_154_84 and k141_72_25) or (k141_103_90 and k141_12_164 and k141_154_31 and k141_154_84 and k141_72_25).

Subsystem: Fatty acid synthesis